Reactions with no subsystem in Escherichia coli O16:H48 (genome 2605619.8) (part 3 of 4)
Subsystem of BiGGr 2605619_8, a genome-scale metabolic model of Escherichia coli O16:H48 (genome 2605619.8). It holds 579 reactions and 265 genes.

- Glucosyl-O-acetyl-rhamanosyl-N-acetylglucosamyl-undecaprenyl diphosphate + UDP-alpha-D-galactofuranose(2-) -> Galactofuranosyl-glucosyl-O-acetyl-rhamanosyl-N-acetylglucosamyl-undecaprenyl diphosphate + hydron + UDP(3-) in the cytosol. Galactofuranosyltransferase (LPS O16 antigen biosynthesis), encoded by IJAIGKOA_01677.
- Galactofuranosyl-glucosyl-O-acetyl-rhamanosyl-N-acetylglucosamyl-undecaprenyl diphosphate + UDP-alpha-D-glucose(2-) -> hydron + O16 antigen undecaprenyl diphosphate + UDP(3-) in the cytosol. Glucosyltransferase II (LPS O16 antigen biosynthesis), no gene assigned.
- Poly-?-1,6-N-acetyl-D-glucosamine + UDP(3-) <-> UDP-N-acetyl-alpha-D-glucosamine(2-) in the cytosol. Poly-?-1,6-N-acetyl-D-glucosamine synthase, encoded by IJAIGKOA_02699 and IJAIGKOA_02698.
- acetyl-CoA(4-) + L-phenylalanine zwitterion -> Ecoli_panGEMs__C03519 + coenzyme A(4-) in the cytosol. acetyl-CoA:L-phenylalanine N-acetyltransferase, encoded by IJAIGKOA_00275.
- water + Tetradecanoyl-phosphate (n-C14:0) -> 2 hydron + hydrogenphosphate + tetradecanoate in the cytosol. Acylphosphatase (C14:0), encoded by IJAIGKOA_02753.
- PE(0:0/14:0) + ATP(4-) + tetradecanoate -> adenosine 5'-monophosphate(2-) + Phosphatidylethanolamine (ditetradecanoyl, n-C14:0) + diphosphate(3-) in the cytosol. 2-acyl-glycerophospho-ethanolamine acyltransferase (n-C14:0), encoded by IJAIGKOA_00874.
- 2-Acyl-sn-glycero-3-phosphoglycerol (n-C14:0) + ATP(4-) + tetradecanoate -> adenosine 5'-monophosphate(2-) + Phosphatidylglycerol (ditetradecanoyl, n-C14:0) + diphosphate(3-) in the cytosol. 2-acyl-glycerophospho-glycerol acyltransferase (n-C14:0), encoded by IJAIGKOA_00874.
- 2-Acyl-sn-glycero-3-phosphoglycerol (n-C14:0) + Phosphatidylglycerol (ditetradecanoyl, n-C14:0) -> Acyl phosphatidylglycerol (n-C14:0) + sn-glycero-3-phosphoglycerol(1-) in the cytosol. Lysophospholipase L2 (acyltransferase, 2-acyl-glycerophosphoglycerol, n-C14:0), encoded by IJAIGKOA_04349.
- PE(0:0/14:0) + Phosphatidylglycerol (ditetradecanoyl, n-C14:0) -> Acyl phosphatidylglycerol (n-C14:0) + glycerophosphatidylethanolamine in the cytosol. Lysophospholipase L2 (acyltransferase, 2-acyl-glycerophosphoethanolamine, n-C14:0), encoded by IJAIGKOA_04349.
- L-cysteine zwitterion + SufSE sulfur acceptor complex -> L-alanine + SufSE with bound sulfur in the cytosol. SUF Cysteine desulfuration, encoded by IJAIGKOA_02031 and IJAIGKOA_02032.
- FADH2(2-) + 2 Ferrichrome -> Flavin adenine dinucleotide oxidized + 2 iron(2+) + 2 Ferrichrome minus Fe(III) + 2 hydron in the cytosol. Ferrichrome reductase, no gene assigned.
- 2 Aerobactin + FADH2(2-) -> 2 aerobactinate(3-) + Flavin adenine dinucleotide oxidized + 2 iron(2+) + 2 hydron in the cytosol. Aerobactin reductase, no gene assigned.
- FADH2(2-) + 2 Generic ferrioxamine-Fe-III -> Flavin adenine dinucleotide oxidized + 2 iron(2+) + 2 Ferroxamine minus Fe(3) + 2 hydron in the cytosol. Ferroxamine reductase, encoded by IJAIGKOA_03792.
- FADH2(2-) + 2 Fe(III)hydroxamate -> Flavin adenine dinucleotide oxidized + 2 iron(2+) + 2 Fe(III)hydoxamate, unloaded + 2 hydron in the cytosol. Fe(III)hydroxamate reductase, no gene assigned.
- 2 Coprogen + FADH2(2-) -> 2 Coprogen unloaded (no Fe(III)) + Flavin adenine dinucleotide oxidized + 2 iron(2+) + 2 hydron in the cytosol. Coprogen(Fe(III)) reductase, no gene assigned.
- Flavin adenine dinucleotide oxidized + palmitoyl-CoA(4-) <-> FADH2(2-) + (E)-hexadec-2-enoyl-CoA(4-) in the cytosol. Acyl-CoA dehydrogenase (hexadecanoyl-CoA), encoded by IJAIGKOA_03536.
- Flavin adenine dinucleotide oxidized + stearoyl-CoA(4-) <-> FADH2(2-) + trans-2-octadecenoyl-CoA(4-) in the cytosol. Acyl-CoA dehydrogenase (octadecanoyl-CoA), encoded by IJAIGKOA_03536.
- lauroyl-CoA(4-) + Flavin adenine dinucleotide oxidized <-> trans-dodec-2-enoyl-CoA(4-) + FADH2(2-) in the cytosol. Acyl-CoA dehydrogenase (dodecanoyl-CoA), encoded by IJAIGKOA_03536.
- Flavin adenine dinucleotide oxidized + octanoyl-CoA(4-) <-> FADH2(2-) + trans-oct-2-enoyl-CoA(4-) in the cytosol. Acyl-CoA dehydrogenase (octanoyl-CoA), encoded by IJAIGKOA_03536.
- Flavin adenine dinucleotide oxidized + hexanoyl-CoA(4-) <-> FADH2(2-) + trans-hex-2-enoyl-CoA(4-) in the cytosol. Acyl-CoA dehydrogenase (hexanoyl-CoA), encoded by IJAIGKOA_03536.
- decanoyl-CoA(4-) + Flavin adenine dinucleotide oxidized <-> trans-dec-2-enoyl-CoA(4-) + FADH2(2-) in the cytosol. Acyl-CoA dehydrogenase (decanoyl-CoA), encoded by IJAIGKOA_03536.
- Flavin adenine dinucleotide oxidized + myristoyl-CoA(4-) <-> FADH2(2-) + trans-tetradec-2-enoyl-CoA(4-) in the cytosol. Acyl-CoA dehydrogenase (tetradecanoyl-CoA), encoded by IJAIGKOA_03536.
- crotonoyl-CoA(4-) + FADH2(2-) -> butyryl-CoA(4-) + Flavin adenine dinucleotide oxidized in the cytosol. Acyl-CoA dehydrogenase (butanoyl-CoA), encoded by IJAIGKOA_02016.
- butyryl-CoA(4-) + Flavin adenine dinucleotide oxidized -> crotonoyl-CoA(4-) + FADH2(2-) in the cytosol. Acyl-CoA dehydrogenase (butanoyl-CoA), encoded by IJAIGKOA_03536.
- water + Octadecanoyl-phosphate (n-C18:0) -> 2 hydron + octadecanoate + hydrogenphosphate in the cytosol. Acylphosphatase (C18:0), encoded by IJAIGKOA_02753.
- 2-Acyl-sn-glycero-3-phosphoglycerol (n-C18:0) + ATP(4-) + octadecanoate -> adenosine 5'-monophosphate(2-) + Phosphatidylglycerol (dioctadecanoyl, n-C18:0) + diphosphate(3-) in the cytosol. 2-acyl-glycerophospho-glycerol acyltransferase (n-C18:0), encoded by IJAIGKOA_00874.
- CDP-1,2-ditetradec-7-enoylglycerol + sn-glycerol 3-phosphate(2-) -> cytidine 5'-monophosphate(2-) + hydron + Phosphatidylglycerophosphate (ditetradec-7-enoyl, n-C14:1) in the cytosol. Phosphatidylglycerol synthase (n-C14:1), encoded by IJAIGKOA_01796.
- water + Phosphatidylglycerophosphate (ditetradec-7-enoyl, n-C14:1) -> Phosphatidylglycerol (ditetradec-7-enoyl, n-C14:1) + hydrogenphosphate in the cytosol. Phosphatidylglycerol phosphate phosphatase (n-C14:1), encoded by IJAIGKOA_03369 or IJAIGKOA_02439.
- CDP-1,2-ditetradec-7-enoylglycerol + L-serine -> cytidine 5'-monophosphate(2-) + hydron + Phosphatidylserine (ditetradec-7-enoyl, n-C14:1) in the cytosol. Phosphatidylserine syntase (n-C14:1), encoded by IJAIGKOA_01122.
- CDP-1,2-dioctadecanoylglycerol + L-serine -> cytidine 5'-monophosphate(2-) + hydron + Phosphatidylserine (dioctadecanoyl, n-C18:0) in the cytosol. Phosphatidylserine syntase (n-C18:0), encoded by IJAIGKOA_01122.
- CDP-1,2-dioctadecanoylglycerol + water -> cytidine 5'-monophosphate(2-) + 2 hydron + 1,2-dioctadecanoyl-sn-glycerol 3-phosphate in the cytosol. CDP-Diacylglycerol pyrophostatase (n-C18:0), encoded by IJAIGKOA_04255.
- water + 1,2-dioctadecanoyl-sn-glycerol 3-phosphate -> 1,2-dioctadecanoyl-sn-glycerol + hydrogenphosphate in the cytosol. Phosphatidate phosphatase (n-C18:0), encoded by IJAIGKOA_02439.
- 1,2-dioctadecanoyl-sn-glycerol + ATP(4-) -> ADP(3-) + hydron + 1,2-dioctadecanoyl-sn-glycerol 3-phosphate in the cytosol. Diacylglycerol kinase (n-C18:0), encoded by IJAIGKOA_04127.
- CDP-1,2-ditetradecanoylglycerol + water -> cytidine 5'-monophosphate(2-) + 2 hydron + 1,2-dimyrsitoylphosphatidate(2-) in the cytosol. CDP-Diacylglycerol pyrophostatase (n-C14:0), encoded by IJAIGKOA_04255.
- CDP-1,2-ditetradecanoylglycerol + sn-glycerol 3-phosphate(2-) -> cytidine 5'-monophosphate(2-) + hydron + Phosphatidylglycerophosphate (ditetradecanoyl, n-C14:0) in the cytosol. Phosphatidylglycerol synthase (n-C14:0), encoded by IJAIGKOA_01796.
- water + Phosphatidylglycerophosphate (ditetradecanoyl, n-C14:0) -> Phosphatidylglycerol (ditetradecanoyl, n-C14:0) + hydrogenphosphate in the cytosol. Phosphatidylglycerol phosphate phosphatase (n-C14:0), encoded by IJAIGKOA_03369 or IJAIGKOA_02439.
- lipid X(2-) + UDP-2,3-bis(3-hydroxytetradecanoyl)glucosamine -> hydron + 2,3,2',3'-tetrakis(3-hydroxytetradecanoyl)-alpha-D-glucosaminyl-1,6-beta-D-glucosamine 1-phosphate(2-) + UDP(3-) in the cytosol. Lipid A disaccaride synthase, encoded by IJAIGKOA_03577.
- (R)-3-Hydroxytetradecanoyl-[acyl-carrier protein] -> water + Trans-Tetradec-2-enoyl-[acyl-carrier protein] in the cytosol. 3-hydroxyacyl-[acyl-carrier-protein] dehydratase (n-C14:0), encoded by IJAIGKOA_02767 or IJAIGKOA_03579.
- CDP-1,2-dioctadec-11-enoylglycerol + sn-glycerol 3-phosphate(2-) -> cytidine 5'-monophosphate(2-) + hydron + Phosphatidylglycerophosphate (dioctadec-11-enoyl, n-C18:1) in the cytosol. Phosphatidylglycerol synthase (n-C18:1), encoded by IJAIGKOA_01796.
- water + Phosphatidylglycerophosphate (dioctadec-11-enoyl, n-C18:1) -> Phosphatidylglycerol (dioctadec-11-enoyl, n-C18:1) + hydrogenphosphate in the cytosol. Phosphatidylglycerol phosphate phosphatase (n-C18:1), encoded by IJAIGKOA_02439 or IJAIGKOA_03369.
- 2-Acyl-sn-glycero-3-phosphoglycerol (n-C18:1) + Phosphatidylglycerol (dioctadec-11-enoyl, n-C18:1) -> Acyl phosphatidylglycerol (n-C18:1) + sn-glycero-3-phosphoglycerol(1-) in the cytosol. Lysophospholipase L2 (acyltransferase, 2-acyl-glycerophosphoglycerol, n-C18:1), encoded by IJAIGKOA_04349.
- 2-Acyl-sn-glycero-3-phosphoethanolamine (n-C18:1) + Phosphatidylglycerol (dioctadec-11-enoyl, n-C18:1) -> Acyl phosphatidylglycerol (n-C18:1) + glycerophosphatidylethanolamine in the cytosol. Lysophospholipase L2 (acyltransferase, 2-acyl-glycerophosphoethanolamine, n-C18:1), encoded by IJAIGKOA_04349.
- 2 (S)-S-adenosyl-L-methionine + Phosphatidylglycerol (dioctadec-11-enoyl, n-C18:1) -> 2 S-adenosyl-L-homocysteine zwitterion + Cyclopropane phosphatidylglycerol (dioctadec-11,12-cyclo-anoyl, n-C18:0 cyclo) + 2 hydron in the cytosol. Cyclopropane fatty acid synthase (Phosphatidylglycerol, n-C18:0), encoded by IJAIGKOA_02050.
- CDP-1,2-dioctadec-11-enoylglycerol + L-serine -> cytidine 5'-monophosphate(2-) + hydron + Phosphatidylserine (dioctadec-11-enoyl, n-C18:1) in the cytosol. Phosphatidylserine syntase (n-C18:1), encoded by IJAIGKOA_01122.
- GDP(3-) + Glutaredoxin (reduced) -> dGDP(3-) + Glutaredoxin (oxidized) + water in the cytosol. Ribonucleoside-diphosphate reductase (GDP) (glutaredoxin), encoded by (IJAIGKOA_02872 and IJAIGKOA_01039 and IJAIGKOA_01038) or (IJAIGKOA_01039 and IJAIGKOA_01038 and IJAIGKOA_02659) or (IJAIGKOA_01039 and IJAIGKOA_01038 and IJAIGKOA_02058) or (IJAIGKOA_01039 and IJAIGKOA_01038 and IJAIGKOA_00096).
- CDP-1,2-dihexadec-9-enoylglycerol + L-serine -> cytidine 5'-monophosphate(2-) + hydron + Phosphatidylserine (dihexadec-9-enoyl, n-C16:1) in the cytosol. Phosphatidylserine syntase (n-C16:1), encoded by IJAIGKOA_01122.
- CDP-1,2-dihexadec-9-enoylglycerol + sn-glycerol 3-phosphate(2-) -> cytidine 5'-monophosphate(2-) + hydron + Phosphatidylglycerophosphate (dihexadec-9-enoyl, n-C16:1) in the cytosol. Phosphatidylglycerol synthase (n-C16:1), encoded by IJAIGKOA_01796.
- water + Phosphatidylglycerophosphate (dihexadec-9-enoyl, n-C16:1) -> Phosphatidylglycerol (dihexadec-9-enoyl, n-C16:1) + hydrogenphosphate in the cytosol. Phosphatidylglycerol phosphate phosphatase (n-C16:1), encoded by IJAIGKOA_03369 or IJAIGKOA_02439.
- butane-1-sulfonate + FMNH2(2-) + dioxygen -> butanal + FMN + water + hydron + sulfite in the cytosol. FMNH2-dependent monooxygenase (butanesulfonate), encoded by IJAIGKOA_02786.
- 2 Fe(III)hydroxamate + FMNH2(2-) -> 2 iron(2+) + 2 Fe(III)hydoxamate, unloaded + FMN + 2 hydron in the cytosol. Fe(III)hydroxamate reductase, no gene assigned.
- FMNH2(2-) + dioxygen + sulfonatoacetate -> FMN + glyoxylate + water + hydron + sulfite in the cytosol. FMNH2-dependent monooxygenase (sulfoacetate), encoded by IJAIGKOA_02786.
- 2 Ferrichrome + FMNH2(2-) -> 2 iron(2+) + 2 Ferrichrome minus Fe(III) + FMN + 2 hydron in the cytosol. Ferrichrome reductase, no gene assigned.
- 2 Aerobactin + FMNH2(2-) -> 2 aerobactinate(3-) + 2 iron(2+) + FMN + 2 hydron in the cytosol. Aerobactin reductase, no gene assigned.
- 2 Generic ferrioxamine-Fe-III + FMNH2(2-) -> 2 iron(2+) + 2 Ferroxamine minus Fe(3) + FMN + 2 hydron in the cytosol. Ferroxamine reductase, encoded by IJAIGKOA_03792.
- 2 Fe-enterobactin + FMNH2(2-) -> 2 enterobactin + 2 iron(2+) + FMN + 2 hydron in the cytosol. Fe-enterobactin reduction (Fe(III)-unloading), no gene assigned.
- FMNH2(2-) + methanesulfonate + dioxygen -> formaldehyde + FMN + water + hydron + sulfite in the cytosol. FMNH2-dependent monooxygenase (methanesulfonate), encoded by IJAIGKOA_02786.
- 2 Coprogen + FMNH2(2-) -> 2 Coprogen unloaded (no Fe(III)) + 2 iron(2+) + FMN + 2 hydron in the cytosol. Coprogen(Fe(III)) reductase, no gene assigned.
- Dihydroneopterin <-> 2-amino-6-(hydroxymethyl)-7,8-dihydropteridin-4-ol + (Z)-1,2-ethenediol in the cytosol. Dihydroneopterin aldolase reversible, encoded by IJAIGKOA_00659.
- CDP-1,2-didodecanoylglycerol + water -> cytidine 5'-monophosphate(2-) + 2 hydron + 1,2-didodecanoyl-sn-glycerol 3-phosphate in the cytosol. CDP-Diacylglycerol pyrophostatase (n-C12:0), encoded by IJAIGKOA_04255.
- CDP-1,2-didodecanoylglycerol + L-serine -> cytidine 5'-monophosphate(2-) + hydron + Phosphatidylserine (didodecanoyl, n-C12:0) in the cytosol. Phosphatidylserine syntase (n-C12:0), encoded by IJAIGKOA_01122.
- sn-glycerol 3-phosphate(2-) + Octadecanoyl-phosphate (n-C18:1) -> 1-octadec-11-enoyl-sn-glycerol 3-phosphate + hydron + hydrogenphosphate in the cytosol. Acyl-phosphate:glycerol-3-phosphate acyltransferase (C18:1), encoded by IJAIGKOA_00658.
- water + Octadecanoyl-phosphate (n-C18:1) -> 2 hydron + oleate + hydrogenphosphate in the cytosol. Acylphosphatase (C18:1), encoded by IJAIGKOA_02753.
- 2-Acyl-sn-glycero-3-phosphoglycerol (n-C18:1) + ATP(4-) + oleate -> adenosine 5'-monophosphate(2-) + Phosphatidylglycerol (dioctadec-11-enoyl, n-C18:1) + diphosphate(3-) in the cytosol. 2-acyl-glycerophospho-glycerol acyltransferase (n-C18:1), encoded by IJAIGKOA_00874.
- 2-Acyl-sn-glycero-3-phosphoethanolamine (n-C18:1) + ATP(4-) + oleate -> adenosine 5'-monophosphate(2-) + Phosphatidylethanolamine (dioctadec-11-enoyl, n-C18:1) + diphosphate(3-) in the cytosol. 2-acyl-glycerophospho-ethanolamine acyltransferase (n-C18:1), encoded by IJAIGKOA_00874.
- L-methionine (S)-S-oxide + Reduced thioredoxin -> water + L-methionine + Oxidized thioredoxin in the cytosol. L-methionine-S-oxide reductase, encoded by (IJAIGKOA_01125 and IJAIGKOA_03944) or (IJAIGKOA_04393 and IJAIGKOA_03944) or (IJAIGKOA_00159 and IJAIGKOA_01125) or (IJAIGKOA_00159 and IJAIGKOA_04393).
- L-methionine (R)-S-oxide + Reduced thioredoxin -> water + L-methionine + Oxidized thioredoxin in the cytosol. L-methionine-R-sulfoxide reductase, encoded by (IJAIGKOA_01125 and IJAIGKOA_01932) or (IJAIGKOA_04393 and IJAIGKOA_01932) or (IJAIGKOA_01877 and IJAIGKOA_04393) or (IJAIGKOA_01877 and IJAIGKOA_01125).
- GDP(3-) + Reduced thioredoxin -> dGDP(3-) + water + Oxidized thioredoxin in the cytosol. Ribonucleoside-diphosphate reductase (GDP), encoded by (IJAIGKOA_04393 and IJAIGKOA_01474 and IJAIGKOA_01473) or (IJAIGKOA_01125 and IJAIGKOA_01474 and IJAIGKOA_01473).
- hydrogen peroxide + Reduced thioredoxin -> 2 water + Oxidized thioredoxin in the cytosol. Hydrogen peroxide reductase (thioredoxin), encoded by (IJAIGKOA_04393 and IJAIGKOA_01228) or IJAIGKOA_02000 or (IJAIGKOA_01125 and IJAIGKOA_01228).
- Fused thiol:disulfide interchange protein (oxidized) + Reduced thioredoxin -> Fused thiol:disulfide interchange protein (reduced) + Oxidized thioredoxin in the cytosol. DsbD reductase, encoded by (IJAIGKOA_01125 and IJAIGKOA_04029) or (IJAIGKOA_04393 and IJAIGKOA_04029).
- 2-trans,6-trans-farnesyl diphosphate(3-) + water + ferroheme b(2-) -> ferroheme o(2-) + diphosphate(3-) in the cytosol. Heme O synthase, encoded by IJAIGKOA_03359.
- chorismate(2-) -> isochorismate(2-) in the cytosol. isochorismate synthase, encoded by IJAIGKOA_03189. Rhea 18985.
- 7,8-dihydroneopterin 3'-phosphate(2-) + water -> Dihydroneopterin + hydrogenphosphate in the cytosol. Dihydroneopterin monophosphate dephosphorylase, no gene assigned.
- Dihydroneopterin <-> 7,8-dihydromonapterin in the cytosol. Dihydroneopterin epimerase, encoded by IJAIGKOA_00659.
- hydrogen cyanide + Thiosulfate -> hydron + sulfite + thiocyanate in the cytosol. Cyanide sulfurtransferase, encoded by IJAIGKOA_00290 or IJAIGKOA_01046 or IJAIGKOA_01186.
- GDP-alpha-D-mannose(2-) -> Ecoli_panGEMs__gdpofuc_DUP1 + water in the cytosol. GDP-D-mannose dehydratase, encoded by IJAIGKOA_01658.
- Ecoli_panGEMs__gdpofuc_DUP1 -> GDP-4-dehydro-6-deoxy-alpha-D-mannose(2-) in the cytosol. GDP-4-dehydro-6-deoxy-D-mannose epimerase, encoded by IJAIGKOA_01659.
- L-glutamine + water -> L-glutamate(1-) + ammonium in the cytosol. glutaminase, encoded by IJAIGKOA_03302 or IJAIGKOA_02190. Rhea 15889.
- dTDP-4-dehydro-6-deoxy-alpha-D-glucose(2-) + L-glutamate(1-) -> 2-oxoglutarate(2-) + DTDP-4-amino-4,6-dideoxy-D-galactose in the cytosol. DTDP-4-amino-4,6-dideoxy-D-glucose transaminase, encoded by IJAIGKOA_04383.
- L-ascorbate-6-phosphate + water -> 3-dehydro-L-gulonate 6-phosphate + hydron in the cytosol. L-ascorbate 6-phosphate lactonase, encoded by IJAIGKOA_03971.
- water + hydrogenphosphite -> dihydrogen + hydrogenphosphate in the periplasm. Phosphonate hydrogenase (periplasm), encoded by IJAIGKOA_03402.
- hydrogen cyanide + Thiosulfate -> hydron + sulfite + thiocyanate in the periplasm. Cyanide sulfurtransferase (periplasmic), encoded by IJAIGKOA_02409.
- 2 hydron + 2 superoxide -> hydrogen peroxide + dioxygen in the periplasm. superoxide dismutase (EC 1.15.1.1), encoded by IJAIGKOA_02066. Rhea 20696.
- Core oligosaccharide lipid A + hydron + hexadecanoate -> water + Hepta-acylated core oligosaccharide lipid A (E. coli) in the extracellular space. Core oligosaccharide lipid A:hexadecanoate transferase (n-C16:0) (extracellular membrane), encoded by IJAIGKOA_03159.
- hydron + hexadecanoate + (Kdo)2-lipid A(6-) (E. coli) -> water + Hepta-acylated KDO(2)-lipid (A) in the extracellular space. Lipid A:hexadecanoate transferase (n-C16:0) (extracellular membrane), encoded by IJAIGKOA_03159.
- 2 alpha-D-FucNAc4-(1->4)-beta-D-ManNAcA-(1->4)-D-GlcNAc-undecaprenyl diphosphate(3-) -> (enterobacterial common antigen)x2 undecaprenyl-diphosphate + hydron + ditrans,polycis-undecaprenyl diphosphate(3-) in the periplasm. Enterobacterial common antigen polymerase (periplasm), encoded by IJAIGKOA_04389 and IJAIGKOA_04380.
- (enterobacterial common antigen)x2 undecaprenyl-diphosphate + alpha-D-FucNAc4-(1->4)-beta-D-ManNAcA-(1->4)-D-GlcNAc-undecaprenyl diphosphate(3-) -> (enterobacterial common antigen)x3 undecaprenyl-diphosphate + hydron + ditrans,polycis-undecaprenyl diphosphate(3-) in the periplasm. Enterobacterial common antigen polymerase (periplasm), encoded by IJAIGKOA_04389 and IJAIGKOA_04380.
- (enterobacterial common antigen)x3 undecaprenyl-diphosphate + alpha-D-FucNAc4-(1->4)-beta-D-ManNAcA-(1->4)-D-GlcNAc-undecaprenyl diphosphate(3-) -> (enterobacterial common antigen)x4 undecaprenyl-diphosphate + hydron + ditrans,polycis-undecaprenyl diphosphate(3-) in the periplasm. Enterobacterial common antigen polymerase (periplasm), encoded by IJAIGKOA_04389 and IJAIGKOA_04380.
- Core oligosaccharide lipid A + (enterobacterial common antigen)x4 undecaprenyl-diphosphate -> (enterobacterial common antigen)x4 core oligosaccharide lipid A + hydron + ditrans,polycis-undecaprenyl diphosphate(3-) in the periplasm. Enterobacterial common antigen (x4) O-antigen ligase (periplasm), encoded by IJAIGKOA_00084.
- Core oligosaccharide lipid A + ditrans,polycis-undecaprenyl diphosphate(3-) -> Core oligosaccharide lipid A diphosphate + ditrans,polycis-undecaprenyl phosphate(2-) in the periplasm. Lipid A core kinase (periplasm), encoded by IJAIGKOA_01534.
- 2 Fe(III)hydroxamate + 1,5-dihydroriboflavin -> 2 iron(2+) + 2 Fe(III)hydoxamate, unloaded + 2 hydron + riboflavin in the cytosol. Fe(III)hydroxamate reductase, no gene assigned.
- 2 Fe-enterobactin + 1,5-dihydroriboflavin -> 2 enterobactin + 2 iron(2+) + 2 hydron + riboflavin in the cytosol. Fe-enterobactin reduction (Fe(III)-unloading), no gene assigned.
- Core oligosaccharide lipid A + Undecaprenyl phosphate-4-amino-4-deoxy-L-arabinose -> 4-Amino-4-deoxy-L-arabinose modified core oligosaccharide lipid A + ditrans,polycis-undecaprenyl phosphate(2-) in the periplasm. 4-amino-4-deoxy-L-arabinotransferase (LPS lipid A modification, periplasmic face of membrane)), encoded by IJAIGKOA_01450.
- N-Acetyl-D-glucosamine(anhydrous)N-Acetylmuramyl-tetrapeptide + water -> L-alanine-D-glutamate-meso-2,6-diaminoheptanedioate-D-alanine + N-Acetyl-D-glucosamine(anhydrous)N-Acetylmuramic acid in the cytosol. N-Acetyl-D-glucosamine(anhydrous)N-Acetylmuramyl-tetrapeptide amidase, encoded by IJAIGKOA_03650.
- L-alanine-D-glutamate-meso-2,6-diaminoheptanedioate-D-alanine + water -> L-alanine-D-glutamate-meso-2,6-diaminoheptanedioate + D-alanine in the cytosol. Tetrapeptide L,D-carboxypeptidase, encoded by IJAIGKOA_02532.
- L-alanine-D-glutamate-meso-2,6-diaminoheptanedioate + water -> meso-2,6-diaminopimelic acid dizwitterion + L-alanyl-D-glutamate(1-) in the cytosol. L-alanyl-gamma-D-glutamyl-meso-diaminopimelate hydrolase, encoded by IJAIGKOA_02391.
- L-alanine-D-glutamate-meso-2,6-diaminoheptanedioate + ATP(4-) + UDP-N-acetyl-alpha-D-muramate(3-) -> ADP(3-) + hydron + hydrogenphosphate + UDP-N-acetyl-alpha-D-muramoyl-L-alanyl-D-gamma-glutamyl-meso-2,6-diaminoheptanedioate(4-) in the cytosol. UDP-N-acetylmuramate:L-alanyl-gamma-D-glutamyl-meso-diaminopimelate ligase, encoded by IJAIGKOA_03932.
- D-alanine + Flavin adenine dinucleotide oxidized + water -> FADH2(2-) + ammonium + pyruvate in the cytosol. D-Amino acid dehydrogenase, encoded by IJAIGKOA_02536.
- L-alanine-D-glutamate-meso-2,6-diaminoheptanedioate-D-alanine + ATP(4-) + UDP-N-acetyl-alpha-D-muramate(3-) -> ADP(3-) + hydron + hydrogenphosphate + UDP-N-acetylmuramoyl-L-alanyl-D-gamma-glutamyl-meso-2,6-diaminopimelate-D-alanine in the cytosol. UDP-N-acetylmuramate:L-alanyl-gamma-D-glutamyl-meso-diaminopimelate-D-alanine ligase, encoded by IJAIGKOA_03932.
- water + UDP-N-acetylmuramoyl-L-alanyl-D-gamma-glutamyl-meso-2,6-diaminopimelate-D-alanine -> D-alanine + UDP-N-acetyl-alpha-D-muramoyl-L-alanyl-D-gamma-glutamyl-meso-2,6-diaminoheptanedioate(4-) in the cytosol. UDP-N-acetylmuramoyl-L-alanyl-D-gamma-glutamyl-meso-2,6-diaminopimelate-D-alanine L,D-carboxypeptidase, encoded by IJAIGKOA_02532.
- N-Acetyl-D-glucosamine(anhydrous)N-Acetylmuramic acid + water -> N-acetyl-D-glucosamine + 1,6-anhydro-N-acetyl-beta-muramate in the cytosol. N-Acetyl-D-glucosamine(anhydrous)N-Acetylmuramyl beta -1,4-N-acetylglucosaminidase, encoded by IJAIGKOA_02616.
- 2,3-diaminopropionate + water -> 2 ammonium + pyruvate in the cytosol. 2,3-diaminopropionate amonnia lyase, encoded by IJAIGKOA_00839.
- 2 Aerobactin + 1,5-dihydroriboflavin -> 2 aerobactinate(3-) + 2 iron(2+) + 2 hydron + riboflavin in the cytosol. Aerobactin reductase, no gene assigned.
- 2 Generic ferrioxamine-Fe-III + 1,5-dihydroriboflavin -> 2 iron(2+) + 2 Ferroxamine minus Fe(3) + 2 hydron + riboflavin in the cytosol. Ferroxamine reductase, encoded by IJAIGKOA_03792.
- 2 Ferrichrome + 1,5-dihydroriboflavin -> 2 iron(2+) + 2 Ferrichrome minus Fe(III) + 2 hydron + riboflavin in the cytosol. Ferrichrome reductase, no gene assigned.
- 2 Coprogen + 1,5-dihydroriboflavin -> 2 Coprogen unloaded (no Fe(III)) + 2 iron(2+) + 2 hydron + riboflavin in the cytosol. Coprogen(Fe(III)) reductase, no gene assigned.
- 1,4-alpha-D-glucan -> Maltohexaose in the cytosol. Alpha-amylase, encoded by IJAIGKOA_01781.
- 1,4-alpha-D-glucan -> Maltohexaose in the periplasm. Alpha-amylase (periplasm), encoded by IJAIGKOA_00137.
- 2 O16 antigen undecaprenyl diphosphate -> hydron + (O16 antigen)x2 undecaprenyl diphosphate + ditrans,polycis-undecaprenyl diphosphate(3-) in the periplasm. O16 antigen polymerase (periplasm), encoded by IJAIGKOA_01685 and IJAIGKOA_01676.
- (O16 antigen)x2 undecaprenyl diphosphate + O16 antigen undecaprenyl diphosphate -> hydron + (O16 antigen)x3 undecaprenyl diphosphate + ditrans,polycis-undecaprenyl diphosphate(3-) in the periplasm. O16 antigen polymerase (periplasm), encoded by IJAIGKOA_01685 and IJAIGKOA_01676.
- (O16 antigen)x3 undecaprenyl diphosphate + O16 antigen undecaprenyl diphosphate -> hydron + (O16 antigen)x4 undecaprenyl diphosphate + ditrans,polycis-undecaprenyl diphosphate(3-) in the periplasm. O16 antigen polymerase (periplasm), encoded by IJAIGKOA_01685 and IJAIGKOA_01676.
- Core oligosaccharide lipid A + (O16 antigen)x4 undecaprenyl diphosphate -> hydron + (O16 antigen)x4 core oligosaccharide lipid A + ditrans,polycis-undecaprenyl diphosphate(3-) in the periplasm. O16 anitgen (x4) ligase (periplasm), encoded by IJAIGKOA_00084.
- N-Acetyl-D-glucosamine(anhydrous)N-Acetylmuramyl-tetrapeptide + water -> D-alanine + N-Acetyl-D-glucosamine(anhydrous)N-Acetylmuramyl-tripeptide in the cytosol. N-Acetyl-D-glucosamine(anhydrous)N-Acetylmuramyl-tetrapeptide L,D-carboxypeptidase, encoded by IJAIGKOA_02532.
- N-Acetyl-D-glucosamine(anhydrous)N-Acetylmuramyl-tripeptide + water -> L-alanine-D-glutamate-meso-2,6-diaminoheptanedioate + N-Acetyl-D-glucosamine(anhydrous)N-Acetylmuramic acid in the cytosol. N-Acetyl-D-glucosamine(anhydrous)N-Acetylmuramyl-tripeptide amidase, encoded by IJAIGKOA_03650.
- N-Acetyl-D-glucosamine(anhydrous)N-Acetylmuramyl-tripeptide + water -> N-acetyl-D-glucosamine + 1,6-anhydrous-N-Acetylmuramyl-tripeptide in the cytosol. N-Acetyl-D-glucosamine(anhydrous)N-Acetylmuramyl-tripeptide beta -1,4-N-acetylglucosaminidase, encoded by IJAIGKOA_02616.
- 1,6-anhydrous-N-Acetylmuramyl-tripeptide + water -> L-alanine-D-glutamate-meso-2,6-diaminoheptanedioate + 1,6-anhydro-N-acetyl-beta-muramate in the cytosol. Anhydrous-N-Acetylmuramyl-tripeptide amidase, encoded by IJAIGKOA_03650.
- ATP(4-) + water + selanide -> adenosine 5'-monophosphate(2-) + hydrogenphosphate + Selenophosphate in the cytosol. Selenophosphate synthase, encoded by IJAIGKOA_01946.
- Ecoli_panGEMs__C16638 + water + Selenophosphate -> 2 hydrogenphosphate + Ecoli_panGEMs__sectrna in the cytosol. selenophosphate:O-phospho-L-seryl-tRNASec selenium transferase, encoded by IJAIGKOA_00116.
- ditrans,polycis-undecaprenyl phosphate(2-) + UDP-4-deoxy-4-formamido-beta-L-arabinopyranose(2-) -> Undecaprenyl phosphate-4-amino-4-formyl-L-arabinose + UDP(3-) in the cytosol. Undecaprenyl phosphate-L-Ara4FN transferase, encoded by IJAIGKOA_01453.
- water + Undecaprenyl phosphate-4-amino-4-formyl-L-arabinose -> formate + Undecaprenyl phosphate-4-amino-4-deoxy-L-arabinose in the cytosol. Undecaprenyl phosphate-L-Ara4FN formylase, encoded by IJAIGKOA_01451.
- ADP-L-glycero-beta-D-manno-heptose(2-) + heptosyl-(KDO)2-lipid A(6-) -> ADP(3-) + hydron + Heptosyl-heptosyl-kdo2-lipidA in the cytosol. Heptosyltransferase II (LPS core synthesis), encoded by IJAIGKOA_00086.
- ATP(4-) + Heptosyl-heptosyl-kdo2-lipidA -> ADP(3-) + hydron + Phospho-heptosyl-heptosyl-kdo2-lipidA in the cytosol. LPS heptose kinase I (LPS core synthesis), encoded by IJAIGKOA_00076.
- ADP-L-glycero-beta-D-manno-heptose(2-) + Phospho-heptosyl-heptosyl-kdo2-lipidA -> ADP(3-) + hydron + Heptosyl-phospho-heptosyl-heptosyl-kdo2-lipidA in the cytosol. Heptosyltransferase III (LPS core synthesis), encoded by IJAIGKOA_00074.
- ATP(4-) + Heptosyl-phospho-heptosyl-heptosyl-kdo2-lipidA -> ADP(3-) + hydron + Phospho-heptosyl-phospho-heptosyl-heptosyl-kdo2-lipidA in the cytosol. LPS heptose kinase II (LPS core synthesis), encoded by IJAIGKOA_00081.
- CMP-3-deoxy-beta-D-manno-octulosonate(2-) + Phospho-heptosyl-phospho-heptosyl-heptosyl-kdo2-lipidA -> cytidine 5'-monophosphate(2-) + hydron + Kdo-phospho-heptosyl-phospho-heptosyl-heptosyl-kdo2-lipidA in the cytosol. 3-deoxy-D-manno-octulosonic acid transferase III (LPS core biosynthesis), encoded by IJAIGKOA_00082.
- dTDP-6-deoxy-beta-L-mannose(2-) + Kdo-phospho-heptosyl-phospho-heptosyl-heptosyl-kdo2-lipidA -> dTDP(3-) + hydron + Inner core oligosaccharide lipid A (E coli) in the cytosol. Rhamnosyltransferase I (LPS core biosynthesis), encoded by IJAIGKOA_00077.
- Inner core oligosaccharide lipid A (E coli) + UDP-alpha-D-glucose(2-) -> Glucosyl-inner core oligosaccharide lipid A + hydron + UDP(3-) in the cytosol. Glucosyltransferase I (LPS core synthesis), encoded by IJAIGKOA_00075.
- Glucosyl-inner core oligosaccharide lipid A + UDP-alpha-D-glucose(2-) -> Galactosyl-glucosyl-inner core oligosaccharide lipid A + hydron + UDP(3-) in the cytosol. Galactosyltransferase I (LPS core synthesis), encoded by IJAIGKOA_00078.
- Galactosyl-glucosyl-inner core oligosaccharide lipid A + UDP-alpha-D-glucose(2-) -> Glucosyl-galactosyl-glucosyl-inner core oligosaccharide lipid A + hydron + UDP(3-) in the cytosol. Glucosyltransferase II (LPS core synthesis), encoded by IJAIGKOA_00079.
- Glucosyl-galactosyl-glucosyl-inner core oligosaccharide lipid A + UDP-alpha-D-glucose(2-) -> Glucosyl-glucosyl-galactosyl-glucosyl-inner core oligosaccharide lipid A + hydron + UDP(3-) in the cytosol. Glucosyltransferase III (LPS core synthesis), encoded by IJAIGKOA_00080.
- ADP-L-glycero-beta-D-manno-heptose(2-) + Glucosyl-glucosyl-galactosyl-glucosyl-inner core oligosaccharide lipid A -> ADP(3-) + Core oligosaccharide lipid A + hydron in the cytosol. Heptosyltransferase IV (LPS core synthesis), encoded by IJAIGKOA_00083.
- ATP(4-) + water -> ADP(3-) + hydron + hydrogenphosphate in the cytosol. ATP maintenance requirement, encoded by IJAIGKOA_03131 or IJAIGKOA_04002. Rhea 13065.
- ATP(4-) + 2-formamido-N(1)-(5-O-phosphonato-beta-D-ribosyl)acetamidine -> ADP(3-) + 5-amino-1-(5-phospho-D-ribosyl)imidazole + 2 hydron + hydrogenphosphate in the cytosol. Phosphoribosylaminoimidazole synthase, encoded by IJAIGKOA_01209.
- 5-amino-1-(5-phospho-D-ribosyl)imidazole + ATP(4-) + hydrogencarbonate -> 5-carboxylatoamino-1-(5-O-phosphonato-D-ribosyl)imidazole(3-) + ADP(3-) + hydron + hydrogenphosphate in the cytosol. Phosphoribosylaminoimidazole carboxylase, encoded by IJAIGKOA_03267.
- water + Phosphatidylethanolamine (ditetradecanoyl, n-C14:0) -> PE(0:0/14:0) + hydron + tetradecanoate in the periplasm. Phospholipase A1 (phosphatidylethanolamine, n-C14:0) (periplasm), encoded by IJAIGKOA_04353.
- water + Phosphatidylethanolamine (dihexadec-9enoyl, n-C16:1) -> 2-Acyl-sn-glycero-3-phosphoethanolamine (n-C16:1) + hydron + palmitoleate in the periplasm. Phospholipase A1 (phosphatidylethanolamine, n-C16:1) (periplasm), encoded by IJAIGKOA_04353.
- 2-Acyl-sn-glycero-3-phosphoglycerol (n-C16:1) + water -> sn-glycero-3-phosphoglycerol(1-) + hydron + palmitoleate in the cytosol. Lysophospholipase L2 (2-acylglycerophosphoglycerol, n-C16:1), encoded by IJAIGKOA_04349.
- 2-Acyl-sn-glycero-3-phosphoglycerol (n-C18:1) + water -> sn-glycero-3-phosphoglycerol(1-) + hydron + oleate in the cytosol. Lysophospholipase L2 (2-acylglycerophosphoglycerol, n-C18:1), encoded by IJAIGKOA_04349.
- 2-Acyl-sn-glycero-3-phosphoethanolamine (n-C14:1) + water -> glycerophosphatidylethanolamine + hydron + myristoleate in the cytosol. Lysophospholipase L2 (2-acylglycerophosphoethanolamine, n-C14:1), encoded by IJAIGKOA_04349.
- 2-Acyl-sn-glycero-3-phosphoethanolamine (n-C16:1) + water -> glycerophosphatidylethanolamine + hydron + palmitoleate in the cytosol. Lysophospholipase L2 (2-acylglycerophosphoethanolamine, n-C16:1), encoded by IJAIGKOA_04349.
- 2-Acyl-sn-glycero-3-phosphoethanolamine (n-C18:1) + water -> glycerophosphatidylethanolamine + hydron + oleate in the cytosol. Lysophospholipase L2 (2-acylglycerophosphoethanolamine, n-C18:1), encoded by IJAIGKOA_04349.
- 2-Acyl-sn-glycero-3-phosphoglycerol (n-C18:0) + water -> sn-glycero-3-phosphoglycerol(1-) + hydron + octadecanoate in the cytosol. Lysophospholipase L2 (2-acylglycerophosphoglycerol, n-C18:0), encoded by IJAIGKOA_04349.
- 2-Acyl-sn-glycero-3-phosphoglycerol (n-C14:1) + water -> sn-glycero-3-phosphoglycerol(1-) + hydron + myristoleate in the cytosol. Lysophospholipase L2 (2-acylglycerophosphoglycerol, n-C14:1), encoded by IJAIGKOA_04349.
- water + Phosphatidylethanolamine (didodecanoyl, n-C12:0) -> 2-Acyl-sn-glycero-3-phosphoethanolamine (n-C12:0) + dodecanoate + hydron in the periplasm. Phospholipase A1 (phosphatidylethanolamine, n-C12:0) (periplasm), encoded by IJAIGKOA_04353.
- Applipoprotein + 1,2-dihexadecanoyl-sn-glycero-3-phosphoethanolamine zwitterion -> 2-hexadecanoyl-sn-glycero-3-phosphoethanolamine zwitterion + Lipoprotein in the periplasm. Apolipoprotein N-acyltransferase (phosphatidylethanolamine, periplasm), encoded by IJAIGKOA_02034 and IJAIGKOA_03124.
- water + Phosphatidylethanolamine (dioctadec-11-enoyl, n-C18:1) -> 2-Acyl-sn-glycero-3-phosphoethanolamine (n-C18:1) + hydron + oleate in the periplasm. Phospholipase A1 (phosphatidylethanolamine, n-C18:1) (periplasm), encoded by IJAIGKOA_04353.
- water + Phosphatidylglycerophosphate (ditetradecanoyl, n-C14:0) -> Phosphatidylglycerol (ditetradecanoyl, n-C14:0) + hydrogenphosphate in the periplasm. Phosphatidylglycerol phosphate phosphatase (periplasm, n-C14:0), encoded by IJAIGKOA_03369 or IJAIGKOA_02439.
- water + Phosphatidylglycerol (ditetradecanoyl, n-C14:0) -> 2-Acyl-sn-glycero-3-phosphoglycerol (n-C14:0) + hydron + tetradecanoate in the periplasm. Phospholipase A1 (phosphatidylglycerol, n-C14:0) (periplasm), encoded by IJAIGKOA_04353.
- water + Phosphatidylglycerol (ditetradecanoyl, n-C14:0) -> 1-tetradecanoyl-sn-glycero-3-phospho-(1'-sn-glycerol)(1-) + hydron + tetradecanoate in the periplasm. Phospholipase A2 (phosphatidylglycerol, n-C14:0) (periplasm), encoded by IJAIGKOA_04353.
- 2 Phosphatidylglycerol (ditetradecanoyl, n-C14:0) <-> Cardiolipin (tetratetradecanoyl, n-C14:0) + glycerol in the periplasm. Cardiolipin synthase (periplasmic, n-C14:0), encoded by IJAIGKOA_02470 or IJAIGKOA_02932.
- Cardiolipin (tetratetradecanoyl, n-C14:0) + water -> hydron + 1,2-dimyrsitoylphosphatidate(2-) + Phosphatidylglycerol (ditetradecanoyl, n-C14:0) in the periplasm. Cardiolipin hydrolase (periplasm, n-C14:0), no gene assigned.
- water + 1,2-dimyrsitoylphosphatidate(2-) -> 1-tetradecanoyl-sn-glycerol 3-phosphate + hydron + tetradecanoate in the periplasm. Phospholipase A2 (phosphatidate, n-C14:0) (periplasm), encoded by IJAIGKOA_04353.
- 1-tetradecanoyl-sn-glycerol 3-phosphate + water -> sn-glycerol 3-phosphate(2-) + hydron + tetradecanoate in the periplasm. Lysophospholipase L1 (2-acylglycerophosphotidate, n-C14:0) (periplasm), encoded by IJAIGKOA_03293.
- water + 1,2-dimyrsitoylphosphatidate(2-) -> 2-tetradecanoyl-sn-glycerol 3-phosphate + tetradecanoate in the periplasm. Phospholipase A1 (phosphatidate, n-C14:0) (periplasm), encoded by IJAIGKOA_04353.
- 2 Phosphatidylglycerol (dioctadecanoyl, n-C18:0) <-> Cardiolipin (tetraoctadecanoyl, n-C18:0) + glycerol in the periplasm. Cardiolipin synthase (periplasmic, n-C18:0), encoded by IJAIGKOA_02470 or IJAIGKOA_02932.
- Cardiolipin (tetraoctadecanoyl, n-C18:0) + water -> hydron + 1,2-dioctadecanoyl-sn-glycerol 3-phosphate + Phosphatidylglycerol (dioctadecanoyl, n-C18:0) in the periplasm. Cardiolipin hydrolase (periplasm, n-C18:0), no gene assigned.
- water + 1,2-dioctadecanoyl-sn-glycerol 3-phosphate -> 1,2-dioctadecanoyl-sn-glycerol + hydrogenphosphate in the periplasm. Phosphatidate phosphatase (periplasmic, n-C18:0), encoded by IJAIGKOA_02439.
- water + 1,2-dioctadecanoyl-sn-glycerol 3-phosphate -> 1-stearoyl-sn-glycero-3-phosphate(2-) + hydron + octadecanoate in the periplasm. Phospholipase A2 (phosphatidate, n-C18:0) (periplasm), encoded by IJAIGKOA_04353.
- water + 1,2-dioctadecanoyl-sn-glycerol 3-phosphate -> 2-octadecanoyl-sn-glycerol 3-phosphate + octadecanoate in the periplasm. Phospholipase A1 (phosphatidate, n-C18:0) (periplasm), encoded by IJAIGKOA_04353.
- water + Phosphatidylglycerol (dioctadecanoyl, n-C18:0) -> 2-Acyl-sn-glycero-3-phosphoglycerol (n-C18:0) + hydron + octadecanoate in the periplasm. Phospholipase A1 (phosphatidylglycerol, n-C18:0) (periplasm), encoded by IJAIGKOA_04353.